Cardiolipin Biosynthesis CL(i-13:0/i-18:0/i-18:0/i-16:0) (SMP0059078, PW060015)

Organism: Homo sapiens
Category: Disease

Summary
Cardiolipin (CL) is an important component of the inner mitochondrial membrane where it constitutes about 20% of the total lipid composition. It is essential for the optimal function of numerous enzymes that are involved in mitochondrial energy metabolism. (Wikipedia) Cardiolipin biosynthesis occurs mainly in the mitochondria, but there also exists an alternative synthesis route for CDP-diacylglycerol that takes place in the endoplasmic reticulum. This second route may supplement this pathway. All membrane-localized enzymes are coloured dark green in the image. First, dihydroxyacetone phosphate (or glycerone phosphate) from glycolysis is used by the cytosolic enzyme glycerol-3-phosphate dehydrogenase [NAD(+)] to synthesize sn-glycerol 3-phosphate. Second, the mitochondrial outer membrane enzyme glycerol-3-phosphate acyltransferase esterifies an acyl-group to the sn-1 position of sn-glycerol 3-phosphate to form 1-acyl-sn-glycerol 3-phosphate (lysophosphatidic acid or LPA). Third, the enzyme 1-acyl-sn-glycerol-3-phosphate acyltransferase converts LPA into phosphatidic acid (PA or 1,2-diacyl-sn-glycerol 3-phosphate) by esterifying an acyl-group to the sn-2 position of the glycerol backbone. PA is then transferred to the inner mitochondrial membrane to continue cardiolipin synthesis. Fourth, magnesium-dependent phosphatidate cytidylyltransferase catalyzes the conversion of PA into CDP-diacylglycerol. Fifth, CDP-diacylglycerol--glycerol-3-phosphate 3-phosphatidyltransferase synthesizes phosphatidylglycerophosphate (PGP). Sixth, phosphatidylglycerophosphatase and protein-tyrosine phosphatase dephosphorylates PGP to form phosphatidylglycerol (PG). Last, cardiolipin synthase catalyzes the synthesis of cardiolipin by transferring a phosphatidyl group from a second CDP-diacylglycerol to PG. It requires a divalent metal cation cofactor. Newly synthesized cardiolipins undergo remodeling, a process carried out by the enzyme tafazzin. A mutated tafazzin gene disrupts this post-synthetic remodeling and causes Barth syndrome (BTHS), an X-linked human disease (PMID: 16973164). BTHS patients seem to lack acyl specificity and consequently, many potential cardiolipin species can exist (PMID: 16226238).

Steps
1. NADH + Dihydroxyacetone phosphate + Hydrogen Ion => NAD + Glycerol 3-phosphate; catalyst: Glycerol-3-phosphate dehydrogenase [NAD(+)], cytoplasmic (GPD1)
2. Isotridecanoyl-CoA + Glycerol 3-phosphate => Coenzyme A + LPA(i-13:0/0:0); catalyst: Glycerol-3-phosphate acyltransferase 1, mitochondrial (GPAM)
3. LPA(i-13:0/0:0) + Isooctadecanoyl-CoA => Coenzyme A + PA(i-13:0/i-18:0); catalyst: 1-acyl-sn-glycerol-3-phosphate acyltransferase epsilon (AGPAT5)
4. Cytidine triphosphate + PA(i-13:0/i-18:0) => CDP-DG(i-13:0/i-18:0) + Pyrophosphate; catalyst: Phosphatidate cytidylyltransferase 2 (CDS2); EC 2.7.7.41
5. CDP-DG(i-13:0/i-18:0) + Glycerol 3-phosphate => Cytidine monophosphate + PGP(i-13:0/i-18:0); catalyst: CDP-diacylglycerol--glycerol-3-phosphate 3-phosphatidyltransferase, mitochondrial (PGS1); EC 2.7.8.5
6. PGP(i-13:0/i-18:0) + Water => PG(i-13:0/i-18:0) + Phosphate; catalyst: Phosphatidylglycerophosphatase and protein-tyrosine phosphatase 1 (PTPMT1)
7. PG(i-13:0/i-18:0) + CDP-DG(i-18:0/i-16:0) => Cytidine monophosphate + CL(i-13:0/i-18:0/i-18:0/i-16:0); catalyst: Cardiolipin synthase (CRLS1)

Linked pathways
Glycolysis via Dihydroxyacetone phosphate

Proteins
Phosphatidate cytidylyltransferase 2 (CDS2, O95674); Cardiolipin synthase (CRLS1, Q9UJA2); CDP-diacylglycerol--glycerol-3-phosphate 3-phosphatidyltransferase, mitochondrial (PGS1, Q32NB8); Glycerol-3-phosphate acyltransferase 1, mitochondrial (GPAM, Q9HCL2); Glycerol-3-phosphate dehydrogenase [NAD(+)], cytoplasmic (GPD1, P21695); Phosphatidylglycerophosphatase and protein-tyrosine phosphatase 1 (PTPMT1, Q8WUK0); 1-acyl-sn-glycerol-3-phosphate acyltransferase epsilon (AGPAT5, Q9NUQ2)

Metabolites
CDP-DG(i-13:0/i-18:0); CDP-DG(i-18:0/i-16:0); CL(i-13:0/i-18:0/i-18:0/i-16:0); Coenzyme A; Cytidine monophosphate; Cytidine triphosphate; Dihydroxyacetone phosphate; Glycerol 3-phosphate; Hydrogen Ion; Isooctadecanoyl-CoA; Isotridecanoyl-CoA; LPA(i-13:0/0:0); NAD; NADH; PA(i-13:0/i-18:0); PG(i-13:0/i-18:0); PGP(i-13:0/i-18:0); Phosphate; Pyrophosphate; Water

References
PMID 16678169, PMID 21173190, PMID 22409430, PMID 18238778, PMID 16460752, PMID 24549054, PMID 7772607, PMID 14702039, PMID 17974005